A KEGG organism pathway
Organism: Shinella sp. XGS7 (Prokaryotes > Bacteria > Alphaproteobacteria > Shinella)
Projected from a reference pathway through KEGG orthologs, so not all of it need apply to this organism.
Only part of this genome's gene assignments is listed here.

[Interactions and regulation (reference wiring, genes placed by orthology)]
  cheD activates LHJ69_05795 [mcp].
  LHJ69_19345 [cheB] activates and inhibits LHJ69_05795 [mcp] by demethylation.
  The complex of fliN + LHJ69_16995 [fliG] acts indirectly on motA.

[Genes]
  LHJ69_16995: flagellar motor switch protein FliG [K02410]
  fliN (LHJ69_12090): flagellar motor switch protein FliN [K02417]
  fliN (LHJ69_17020): flagellar motor switch protein FliN [K02417]
  motA (LHJ69_12230): chemotaxis protein MotA [K02556]
  motA (LHJ69_16945): chemotaxis protein MotA [K02556]
  LHJ69_05795: methyl-accepting chemotaxis protein [K03406]
  cheD (LHJ69_19340): chemotaxis protein CheD [K03411; EC 3.5.1.44]
  LHJ69_19345: chemotaxis response regulator protein-glutamate methylesterase [K03412; EC 3.1.1.61, 3.5.1.44]
  LHJ69_12245: protein phosphatase CheZ [K03414]

The pathway described above: Bacterial chemotaxis - Shinella sp. XGS7
KEGG pathway shin02030
Class: Cellular Processes > Cell motility
